A KEGG organism pathway
Organism: Rickettsia typhi Wilmington (Prokaryotes > Bacteria > Alphaproteobacteria > Rickettsia)
Genes are placed on KEGG's reference pathway by orthology. The organism may not use every step.

## Reaction sequence 1
1. Acetyl-CoA <=> Acetyl phosphate. Acetyl-CoA + Orthophosphate <=> CoA + Acetyl phosphate (R00230, EC 2.3.1.8). Catalysed by phosphate acetyltransferase: pta (RT0027).
2. Acetyl phosphate <=> Acetate. ATP + Acetate <=> ADP + Acetyl phosphate (R00315, EC 2.7.2.1). Catalysed by acetate kinase: ackA (RT0026).

## Further reactions
L-Glutamate => 2-Oxoglutarate. L-Glutamate + NAD+ + H2O <=> 2-Oxoglutarate + Ammonia + NADH + H+ (R00243, EC 1.4.1.2). Catalysed by glutamate dehydrogenase: RT0744.

This pathway is Taurine and hypotaurine metabolism - Rickettsia typhi Wilmington.
KEGG pathway rty00430
Class: Metabolism > Metabolism of other amino acids

## Modules complete in this genome
Phosphate acetyltransferase-acetate kinase pathway, acetyl-CoA => acetate (M00579)
